# Cardiolipin Biosynthesis CL(i-12:0/15:0/i-17:0/21:0) (SMP0232550)

Organism: Homo sapiens
Category: Metabolite Pathway / Metabolic

## Summary
Cardiolipin (CL) is an important component of the inner mitochondrial membrane where it constitutes about 20% of the total lipid composition. It is essential for the optimal function of numerous enzymes that are involved in mitochondrial energy metabolism (Wikipedia). Cardiolipin biosynthesis occurs mainly in the mitochondria, but there also exists an alternative synthesis route for CDP-diacylglycerol that takes place in the endoplasmic reticulum. This second route may supplement this pathway. All membrane-localized enzymes are coloured dark green in the image. First, dihydroxyacetone phosphate (or glycerone phosphate) from glycolysis is used by the cytosolic enzyme glycerol-3-phosphate dehydrogenase [NAD(+)] to synthesize sn-glycerol 3-phosphate. Second, the mitochondrial outer membrane enzyme glycerol-3-phosphate acyltransferase esterifies an acyl-group to the sn-1 position of sn-glycerol 3-phosphate to form 1-acyl-sn-glycerol 3-phosphate (lysophosphatidic acid or LPA). Third, the enzyme 1-acyl-sn-glycerol-3-phosphate acyltransferase converts LPA into phosphatidic acid (PA or 1,2-diacyl-sn-glycerol 3-phosphate) by esterifying an acyl-group to the sn-2 position of the glycerol backbone. PA is then transferred to the inner mitochondrial membrane to continue cardiolipin synthesis. Fourth, magnesium-dependent phosphatidate cytidylyltransferase catalyzes the conversion of PA into CDP-diacylglycerol. Fifth, CDP-diacylglycerol--glycerol-3-phosphate 3-phosphatidyltransferase synthesizes phosphatidylglycerophosphate (PGP). Sixth, phosphatidylglycerophosphatase and protein-tyrosine phosphatase dephosphorylates PGP to form phosphatidylglycerol (PG). Last, cardiolipin synthase catalyzes the synthesis of cardiolipin by transferring a phosphatidyl group from a second CDP-diacylglycerol to PG. It requires a divalent metal cation cofactor.

## Proteins
Glycerol-3-phosphate dehydrogenase [NAD(+)], cytoplasmic (GPD1, P21695); 1-Acyl-sn-glycerol-3-phosphate acyltransferase epsilon (AGPAT5, Q9NUQ2); Phosphatidate cytidylyltransferase 2 (CDS2, O95674); CDP-diacylglycerol--glycerol-3-phosphate 3-phosphatidyltransferase, mitochondrial (PGS1, Q32NB8); Phosphatidylglycerophosphatase and protein-tyrosine phosphatase 1 (PTPMT1, Q8WUK0); Cardiolipin synthase (CRLS1, Q9UJA2); Glycerol-3-phosphate acyltransferase

## Genes in the diagram
GPAM

## Metabolites
Coenzyme A; Cytidine monophosphate; Cytidine triphosphate; Dihydroxyacetone phosphate; Glycerol 3-phosphate; Hydrogen Ion; Isododecanoyl-CoA; LysoPA(i-12:0/0:0); NAD; NADH; Pentadecanoyl-CoA; PG(16:0/16:0); Phosphate; Pyrophosphate; Water

## Reactions among these elements
1. Dihydroxyacetone phosphate + NADH => Glycerol 3-phosphate + NAD; catalysed by Glycerol-3-phosphate dehydrogenase [NAD(+)], cytoplasmic (GPD1)
2. Isododecanoyl-CoA + Glycerol 3-phosphate => Coenzyme A + LysoPA(i-12:0/0:0); catalysed by Glycerol-3-phosphate acyltransferase (GPAM)

## References
PMID 16678169, PMID 21173190, PMID 22409430, PMID 18238778, PMID 24549054, PMID 7772607, PMID 14702039, PMID 17974005